Vitamin B12 metabolism in Staphylococcus aureus ST228 15532
Subsystem of AGORA2 Staphylococcus aureus ST228 15532, a genome-scale metabolic model of Staphylococcus aureus ST228 15532, version 2.01. It holds 11 reactions and 3 genes.

1. Cobinamide adenyltransferase (CBIAT), EC 2.5.1.17
   ATP + Cobinamide + H+ ⇌ Adenosyl cobinamide + triphosphate(5-)  (cytosol)

2. Adenosyl cobinamide kinase (ADOCBIK), EC 2.7.1.156
   Adenosyl cobinamide + ATP → Adenosyl cobinamide phosphate + ADP + H+  (cytosol)

3. Adenosyl cobinamide phosphate guanyltransferase (ACBIPGT), EC 2.7.1.156
   Adenosyl cobinamide phosphate + GTP + H+ → Adenosine-GDP-cobinamide + Diphosphate  (cytosol)

4. Adenosylcobalamin 5-phosphate synthase (ADOCBLS), EC 3.1.3.73
   Adenosine-GDP-cobinamide + N1-(alpha-D-ribosyl)-5,6-dimethylbenzimidazole → Adenosylcobalamin + GMP + H+  (cytosol)

5. cob(I)alamin adenosyltransferase (CBLAT), EC 2.5.1.17
   ATP + Cob(I)alamin + H+ ⇌ Adenosylcobalamin + triphosphate(5-)  (cytosol)

6. Oxygen Independent coproporphyrinogen-III oxidase (CPPPGO2), EC 1.3.99.22
   2 S-Adenosyl-L-methionine + Coproporphyrinogen III → 2 CO2 + 2 5-Deoxyadenosine + 2 L-methionine + Protoporphyrinogen IX  (cytosol)

7. alpha-ribazole 5-phosphate phosphatase (RZ5PP), EC 3.1.3.-
   N1-(5-Phospho-alpha-D-ribosyl)-5,6-dimethylbenzimidazole + H2O → phosphate + N1-(alpha-D-ribosyl)-5,6-dimethylbenzimidazole  (cytosol)

8. S adenosyl L methionine uroporphyrinogen III C methyltransferase (UPP3MT3)
   S-Adenosyl-L-methionine + Uroporphyrinogen III ⇌ S-Adenosyl-L-homocysteine + H+ + Precorrin 1  (cytosol)
   Genes: Staphylococcus_aureus_ST228_15532__.RAST.CDS.2247

9. S adenosyl L methionine precorrin 1 C methyltransferase (P1CM)
   S-Adenosyl-L-methionine + Precorrin 1 ⇌ S-Adenosyl-L-homocysteine + dihydrosirohydrochlorin  (cytosol)
   Genes: Staphylococcus_aureus_ST228_15532__.RAST.CDS.2247

10. sirohydrochlorin dehydrogenase (NAD) (SHCHD2), EC 1.3.1.76, 2.1.1.107
   dihydrosirohydrochlorin + NAD+ → H+ + NADH + sirohydrochlorin  (cytosol)
   Genes: 1075078.3.2234_2.peg or 1075078.3.2456_1.peg

11. sirohydrochlorin ferrochelatase (SHCHF), EC 2.1.1.107, 1.3.1.76, 4.99.1.4
   Fe2+ + sirohydrochlorin → 3 H+ + Siroheme  (cytosol)